One subsystem of Lactobacillus rhamnosus strain Lrh45 (Tjmoutinho/Lactobacillus), a genome-scale metabolic model of Lacticaseibacillus rhamnosus: 4 reactions and 3 genes.
The model file names no subsystems; reactions are grouped by the subsystem or pathway that their identifiers have in BiGG, VMH, KEGG or MetaCyc, so a group may be only a fragment of its pathway.

1. Palmitoyl-CoA:retinol O-acyltransferase, EC 2.3.1.76
   Palmitoyl-CoA + Retinol ⇌ CoA + Retinol palmitate  (cytosol)
   Genes: 47715_._174_._peg_._2405

2. Acyl-CoA:retinol O-acyltransferase, EC 2.3.1.76
   Retinol + Acyl-CoA ⇌ CoA + H+ + Retinyl ester  (cytosol)
   Genes: 47715_._174_._peg_._2405

3. Retinol:NAD+ oxidoreductase, EC 1.1.1.1, 1.1.1.105
   NAD + Retinol ⇌ NADH + H+ + Retinal  (cytosol)
   Genes: 47715_._174_._peg_._247 or 47715_._174_._peg_._2834

4. Palmitoyl-CoA:retinol O-acyltransferase, EC 2.3.1.76
   Palmitoyl-CoA + 11-cis-Retinol ⇌ CoA + 11-cis-Retinyl palmitate  (cytosol)
   Genes: 47715_._174_._peg_._2405

Subsystem: Retinol metabolism